One subsystem of Supplementary_file_1_iZM516 (AaroncrowAries/etiZM564), a genome-scale metabolic model of Zymomonas mobilis subsp. mobilis ZM4 = ATCC 31821: 3 reactions.
The model file names no subsystems; reactions are grouped by the subsystem or pathway that their identifiers have in BiGG, VMH, KEGG or MetaCyc, so a group may be only a fragment of its pathway.

reaction | equation | compartment | EC | gene rule | PMID
KDO(2)-lipid IV A transport via vector (periplasm to extracellular) | kdo2-lipid iva [extracellular space] <=> kdo2lipid4_p [periplasm] | several | - | - | -
protoheme transport irreversible out via diffusion (periplasm to extracellular) | Heme [periplasm] <=> Heme [extracellular space] | several | - | - | -
acetoin_transport | (S)-Acetoin [periplasm] <=> (S)-Acetoin [extracellular space] | several | - | - | -

Subsystem: Transport, Outer Membrane